Pentose and glucuronate interconversions in [Ruminococcus] sp. CAG:382 (metagenomic species pangenome msp_0686)
Subsystem of Gut microbiome atlas model msp_0686, a genome-scale metabolic model of [Ruminococcus] sp. CAG:382 (metagenomic species pangenome msp_0686). It holds 8 reactions.
The model file names no subsystems; reactions are grouped by the subsystem or pathway that their identifiers have in BiGG, VMH, KEGG or MetaCyc, so a group may be only a fragment of its pathway.

- UTP + Glucose-1-phosphate <-> PPi + UDP-glucose in the cytosol. UTP:alpha-D-glucose-1-phosphate uridylyltransferase (EC 2.7.7.9), no gene assigned.
- NAD + Xylose <-> NADH + H+ + D-Xylonolactone in the cytosol. D-xylose:NAD+ 1-oxidoreductase (EC 1.1.1.175, 1.1.1.121), no gene assigned.
- NADP + Xylose <-> NADPH + H+ + D-Xylonolactone in the cytosol. D-xylose:NADP+ 1-oxidoreductase (EC 1.1.1.179), no gene assigned.
- NADH + H+ + 2,5-Diketo-3-deoxy-D-gluconate -> NAD + 2-keto-3-deoxygluconate in the cytosol. 2-Dehydro-3-deoxy-D-gluconate:NAD+ 5-oxidoreductase (EC 1.1.1.125, 1.1.1.127), no gene assigned.
- L-Xylulose 1-phosphate -> Glycerone-phosphate + Glycolaldehyde in the cytosol. L-Xylulose 1-phosphate lactaldehyde-lyase (EC 4.1.2.19), no gene assigned.
- D-Mannonate -> H2O + 2-keto-3-deoxygluconate in the cytosol. D-mannonate hydro-lyase (EC 4.2.1.8), no gene assigned.
- H2O + Glucuronide -> Alcohol + Glucuronate in the cytosol. beta-D-Glucuronoside glucuronosohydrolase (EC 3.2.1.31), no gene assigned.
- Glucuronate <-> D-Fructuronate in the cytosol. D-Glucuronate ketol-isomerase (EC 5.3.1.12), no gene assigned.